Fatty acid oxidation in Homo sapiens (part 4 of 7)
Subsystem of ecModel (SysBioChalmers/EnzymeConstrained_humanModels), a genome-scale metabolic model of Homo sapiens. It holds 1024 reactions and 59 genes.

485. Production of 3-Hydroxyoctadecanoylcarnitine (reversible) (No2) (C18OHc_REVNo2)
   0.0057438 prot_Q8TCG5 [extracellular] + pmet_C18OHc_REV [cytosol] → L-carnitine [cytosol] + (S)-3-Hydroxyoctadecanoyl Coenzyme A [cytosol]
   Genes: CPT1C

486. Production of 3-Hydroxyoctadecanoylcarnitine (reversible) (No3) (C18OHc_REVNo3)
   0.0057438 prot_Q92523 [extracellular] + pmet_C18OHc_REV [cytosol] → L-carnitine [cytosol] + (S)-3-Hydroxyoctadecanoyl Coenzyme A [cytosol]
   Genes: CPT1B

487. Production of 3-Hydroxyoctadecanoylcarnitine (No2) (C18OHcNo2)
   0.0057438 prot_Q8TCG5 [extracellular] + pmet_C18OHc [cytosol] → CoA [cytosol] + 3-Hydroxyoctadecanoyl Carnitine [cytosol]
   Genes: CPT1C

488. Production of 3-Hydroxyoctadecanoylcarnitine (No3) (C18OHcNo3)
   0.0057438 prot_Q92523 [extracellular] + pmet_C18OHc [cytosol] → CoA [cytosol] + 3-Hydroxyoctadecanoyl Carnitine [cytosol]
   Genes: CPT1B

489. Production of 3-Hydroxyoctadecadienoylcarnitine (reversible) (No2) (C182OHc_REVNo2)
   0.0057438 prot_Q8TCG5 [extracellular] + pmet_C182OHc_REV [cytosol] → L-carnitine [cytosol] + 3-Hydroxyoctadecadienoyl Coenzyme A [cytosol]
   Genes: CPT1C

490. Production of 3-Hydroxyoctadecadienoylcarnitine (reversible) (No3) (C182OHc_REVNo3)
   0.0057438 prot_Q92523 [extracellular] + pmet_C182OHc_REV [cytosol] → L-carnitine [cytosol] + 3-Hydroxyoctadecadienoyl Coenzyme A [cytosol]
   Genes: CPT1B

491. Production of 3-Hydroxyoctadecadienoylcarnitine (No2) (C182OHcNo2)
   0.0057438 prot_Q8TCG5 [extracellular] + pmet_C182OHc [cytosol] → CoA [cytosol] + 3-Hydroxyoctadecadienoylcarnitine [cytosol]
   Genes: CPT1C

492. Production of 3-Hydroxyoctadecadienoylcarnitine (No3) (C182OHcNo3)
   0.0057438 prot_Q92523 [extracellular] + pmet_C182OHc [cytosol] → CoA [cytosol] + 3-Hydroxyoctadecadienoylcarnitine [cytosol]
   Genes: CPT1B

493. Production of 3-Hydroxyhexadecanoylcarnitinec (reversible) (No2) (C16OHc_REVNo2)
   0.0057438 prot_Q8TCG5 [extracellular] + pmet_C16OHc_REV [cytosol] → L-carnitine [cytosol] + 3-Hydroxyhexadecanoyl Coenzyme A [cytosol]
   Genes: CPT1C

494. Production of 3-Hydroxyhexadecanoylcarnitinec (reversible) (No3) (C16OHc_REVNo3)
   0.0057438 prot_Q92523 [extracellular] + pmet_C16OHc_REV [cytosol] → L-carnitine [cytosol] + 3-Hydroxyhexadecanoyl Coenzyme A [cytosol]
   Genes: CPT1B

495. Production of 3-Hydroxyhexadecanoylcarnitinec (No2) (C16OHcNo2)
   0.0057438 prot_Q8TCG5 [extracellular] + pmet_C16OHc [cytosol] → CoA [cytosol] + 3-Hydroxyhexadecanoylcarnitine [cytosol]
   Genes: CPT1C

496. Production of 3-Hydroxyhexadecanoylcarnitinec (No3) (C16OHcNo3)
   0.0057438 prot_Q92523 [extracellular] + pmet_C16OHc [cytosol] → CoA [cytosol] + 3-Hydroxyhexadecanoylcarnitine [cytosol]
   Genes: CPT1B

497. Production of Suberylcarnitine (reversible) (No2) (C8DCc_REVNo2)
   0.0057438 prot_Q8TCG5 [extracellular] + pmet_C8DCc_REV [cytosol] → L-carnitine [cytosol] + Suberyl Coenzyme A [cytosol]
   Genes: CPT1C

498. Production of Suberylcarnitine (reversible) (No3) (C8DCc_REVNo3)
   0.0057438 prot_Q92523 [extracellular] + pmet_C8DCc_REV [cytosol] → L-carnitine [cytosol] + Suberyl Coenzyme A [cytosol]
   Genes: CPT1B

499. Thioesterification of Sebacoylcoa for Release into Cytosol (No1) (SEBCOAPETNo1)
   H2O [peroxisome] + Sebacoyl Coenzyme A [peroxisome] + 1.5964e-07 prot_O14734 [extracellular] → CoA [peroxisome] + H+ [peroxisome] + Sebacicacid [peroxisome]
   Genes: ACOT8

500. Formation of 3-Hydroxy-Sebacoyl Coa (arm) (arm_3OHSEBCOAx)
   H2O + O2 + Sebacoyl Coenzyme A → pmet_3OHSEBCOAx  (peroxisome)
   Genes: (EHHADH and ACOX1) or (ECH1 and ACOX1)

501. Formation of 3-Hydroxy-Sebacoyl Coa (No1) (3OHSEBCOAxNo1)
   1.5288e-07 prot_Q08426 [extracellular] + 1.5288e-07 prot_Q15067 [extracellular] + pmet_3OHSEBCOAx [peroxisome] → H2O2 [peroxisome] + 3-Hydroxy-Sebacoyl Coenzyme A [peroxisome]
   Genes: EHHADH and ACOX1

502. Formation of 3-Hydroxy-Sebacoyl Coa (No2) (3OHSEBCOAxNo2)
   12.8601 prot_Q15067 [extracellular] + 12.8601 prot_Q13011 [extracellular] + pmet_3OHSEBCOAx [peroxisome] → H2O2 [peroxisome] + 3-Hydroxy-Sebacoyl Coenzyme A [peroxisome]
   Genes: ECH1 and ACOX1

503. Beta Oxidation of Long Chain Fatty Acid (arm) (arm_FAOXC16080x)
   4 CoA + 4 H2O + 4 NAD+ + 4 O2 + palmitoyl-CoA → pmet_FAOXC16080x  (peroxisome)
   Genes: (ACAA1 and HSD17B4 and ACOX1) or (ACAA1 and EHHADH and ACOX1)

504. Beta Oxidation of Long Chain Fatty Acid (No1) (FAOXC16080xNo1)
   3.5613e-06 prot_Q15067 [extracellular] + 3.5613e-06 prot_P09110 [extracellular] + 3.5613e-06 prot_P51659 [extracellular] + pmet_FAOXC16080x [peroxisome] → 4 acetyl-CoA [peroxisome] + 4 H+ [peroxisome] + 4 H2O2 [peroxisome] + 4 NADH [peroxisome] + octanoyl-CoA [peroxisome]
   Genes: ACAA1 and HSD17B4 and ACOX1

505. Fatty Acid Beta Oxidation (C8->C6), Peroxisomal (No1) (FAOXC8C6xNo1)
   CoA [peroxisome] + H2O [peroxisome] + NAD+ [peroxisome] + O2 [peroxisome] + octanoyl-CoA [peroxisome] + 1.5288e-07 prot_Q08426 [extracellular] + 1.5288e-07 prot_Q15067 [extracellular] + 1.5288e-07 prot_P09110 [extracellular] + 1.5288e-07 prot_P51659 [extracellular] → acetyl-CoA [peroxisome] + H+ [peroxisome] + H2O2 [peroxisome] + hexanoyl-CoA [peroxisome] + NADH [peroxisome]
   Genes: ACAA1 and EHHADH and HSD17B4 and ACOX1

506. Fatty Acid Beta Oxidation (C6->C4), Peroxisomal (No1) (FAOXC6C4xNo1)
   CoA [peroxisome] + H2O [peroxisome] + hexanoyl-CoA [peroxisome] + NAD+ [peroxisome] + O2 [peroxisome] + 1.5288e-07 prot_Q08426 [extracellular] + 1.5288e-07 prot_Q15067 [extracellular] + 1.5288e-07 prot_P09110 [extracellular] + 1.5288e-07 prot_P51659 [extracellular] → acetyl-CoA [peroxisome] + butyryl-CoA [peroxisome] + H+ [peroxisome] + H2O2 [peroxisome] + NADH [peroxisome]
   Genes: ACAA1 and EHHADH and HSD17B4 and ACOX1

507. Beta Oxidation of Long Chain Fatty Acid (No2) (FAOXC16080xNo2)
   6.1151e-07 prot_Q08426 [extracellular] + 6.1151e-07 prot_Q15067 [extracellular] + 6.1151e-07 prot_P09110 [extracellular] + pmet_FAOXC16080x [peroxisome] → 4 acetyl-CoA [peroxisome] + 4 H+ [peroxisome] + 4 H2O2 [peroxisome] + 4 NADH [peroxisome] + octanoyl-CoA [peroxisome]
   Genes: ACAA1 and EHHADH and ACOX1

508. Fatty Acid Beta Oxidation (C16->C14), Peroxisomal (No1) (FAOXC16C14xNo1)
   CoA [peroxisome] + H2O [peroxisome] + NAD+ [peroxisome] + O2 [peroxisome] + palmitoyl-CoA [peroxisome] + 1.5288e-07 prot_Q08426 [extracellular] + 1.5288e-07 prot_Q15067 [extracellular] + 1.5288e-07 prot_P09110 [extracellular] + 1.5288e-07 prot_P51659 [extracellular] → acetyl-CoA [peroxisome] + H+ [peroxisome] + H2O2 [peroxisome] + myristoyl-CoA [peroxisome] + NADH [peroxisome]
   Genes: ACAA1 and EHHADH and HSD17B4 and ACOX1

509. Fatty Acid Beta Oxidation (C14->C12), Peroxisomal (No1) (FAOXC14C12xNo1)
   CoA [peroxisome] + H2O [peroxisome] + myristoyl-CoA [peroxisome] + NAD+ [peroxisome] + O2 [peroxisome] + 1.5288e-07 prot_Q08426 [extracellular] + 1.5288e-07 prot_Q15067 [extracellular] + 1.5288e-07 prot_P09110 [extracellular] + 1.5288e-07 prot_P51659 [extracellular] → acetyl-CoA [peroxisome] + H+ [peroxisome] + H2O2 [peroxisome] + lauroyl-CoA [peroxisome] + NADH [peroxisome]
   Genes: ACAA1 and EHHADH and HSD17B4 and ACOX1

510. Fatty Acid Beta Oxidation (C12->C10), Peroxisomal (No1) (FAOXC12C10xNo1)
   CoA [peroxisome] + H2O [peroxisome] + lauroyl-CoA [peroxisome] + NAD+ [peroxisome] + O2 [peroxisome] + 1.5288e-07 prot_Q08426 [extracellular] + 1.5288e-07 prot_Q15067 [extracellular] + 1.5288e-07 prot_P09110 [extracellular] + 1.5288e-07 prot_P51659 [extracellular] → acetyl-CoA [peroxisome] + decanoyl-CoA [peroxisome] + H+ [peroxisome] + H2O2 [peroxisome] + NADH [peroxisome]
   Genes: ACAA1 and EHHADH and HSD17B4 and ACOX1

511. Fatty Acid Beta Oxidation (C10->C8), Peroxisomal (No1) (FAOXC10C8xNo1)
   CoA [peroxisome] + decanoyl-CoA [peroxisome] + H2O [peroxisome] + NAD+ [peroxisome] + O2 [peroxisome] + 1.5288e-07 prot_Q08426 [extracellular] + 1.5288e-07 prot_Q15067 [extracellular] + 1.5288e-07 prot_P09110 [extracellular] + 1.5288e-07 prot_P51659 [extracellular] → acetyl-CoA [peroxisome] + H+ [peroxisome] + H2O2 [peroxisome] + NADH [peroxisome] + octanoyl-CoA [peroxisome]
   Genes: ACAA1 and EHHADH and HSD17B4 and ACOX1

512. Carnitine Dimethyl Nonanoyl Transferase, Revsible, Peroxisomal (reversible) (No2) (CSNAT2x_REVNo2)
   7.215e-06 prot_P43155 [extracellular] + pmet_CSNAT2x_REV [peroxisome] → L-carnitine [peroxisome] + 4,8 Dimethylnonanoyl Coenzyme A [peroxisome]
   Genes: CRAT

513. Carnitine Dimethyl Nonanoyl Transferase, Revsible, Peroxisomal (No2) (CSNAT2xNo2)
   7.215e-06 prot_P43155 [extracellular] + pmet_CSNAT2x [peroxisome] → CoA [peroxisome] + 4,8-dimethylnonanoylcarnitine [peroxisome]
   Genes: CRAT

514. Thioesterification of Succinyl Coenzyme A for Release into Cytosol (No1) (SUCCOAPETNo1)
   H2O [peroxisome] + succinyl-CoA [peroxisome] + 1.462e-06 prot_O14734 [extracellular] → CoA [peroxisome] + H+ [peroxisome] + succinate [peroxisome]
   Genes: ACOT8

515. Formation of 3-Hydroxy-Adipoyl Coa (arm) (arm_3HADICOAx)
   H2O + O2 + Adipoyl Coenzyme A → pmet_3HADICOAx  (peroxisome)
   Genes: (EHHADH and ACOX1) or (ECH1 and ACOX1)

516. Formation of 3-Hydroxy-Adipoyl Coa (No1) (3HADICOAxNo1)
   1.5288e-07 prot_Q08426 [extracellular] + 1.5288e-07 prot_Q15067 [extracellular] + pmet_3HADICOAx [peroxisome] → H2O2 [peroxisome] + 3-Hydroxy-Adipoyl Coenzyme A [peroxisome]
   Genes: EHHADH and ACOX1

517. Formation of 3-Hydroxy-Adipoyl Coa (No2) (3HADICOAxNo2)
   12.8601 prot_Q15067 [extracellular] + 12.8601 prot_Q13011 [extracellular] + pmet_3HADICOAx [peroxisome] → H2O2 [peroxisome] + 3-Hydroxy-Adipoyl Coenzyme A [peroxisome]
   Genes: ECH1 and ACOX1

518. Production of Hexadecanedioylcarnitine (reversible) (No2) (C16DCc_REVNo2)
   0.0057438 prot_Q8TCG5 [extracellular] + pmet_C16DCc_REV [cytosol] → L-carnitine [cytosol] + Hexadecanedioyl Coenzyme A [cytosol]
   Genes: CPT1C

519. Production of Hexadecanedioylcarnitine (reversible) (No3) (C16DCc_REVNo3)
   0.0057438 prot_Q92523 [extracellular] + pmet_C16DCc_REV [cytosol] → L-carnitine [cytosol] + Hexadecanedioyl Coenzyme A [cytosol]
   Genes: CPT1B

520. Production of Hexadecanedioylcarnitine (No2) (C16DCcNo2)
   0.0057438 prot_Q8TCG5 [extracellular] + pmet_C16DCc [cytosol] → CoA [cytosol] + Hexadecanedioic Acid Mono-L-Carnitine Ester [cytosol]
   Genes: CPT1C

521. Production of Hexadecanedioylcarnitine (No3) (C16DCcNo3)
   0.0057438 prot_Q92523 [extracellular] + pmet_C16DCc [cytosol] → CoA [cytosol] + Hexadecanedioic Acid Mono-L-Carnitine Ester [cytosol]
   Genes: CPT1B

522. Production of 3-Hydroxy Hexadecadienoyl Carnitine (reversible) (No2) (C162OHc_REVNo2)
   0.0057438 prot_Q8TCG5 [extracellular] + pmet_C162OHc_REV [cytosol] → L-carnitine [cytosol] + 3-Hydroxy Trans7,10-Hexadecadienoyl Coenzyme A [cytosol]
   Genes: CPT1C

523. Production of 3-Hydroxy Hexadecadienoyl Carnitine (reversible) (No3) (C162OHc_REVNo3)
   0.0057438 prot_Q92523 [extracellular] + pmet_C162OHc_REV [cytosol] → L-carnitine [cytosol] + 3-Hydroxy Trans7,10-Hexadecadienoyl Coenzyme A [cytosol]
   Genes: CPT1B

524. Production of 3-Hydroxy Hexadecadienoyl Carnitine (No2) (C162OHcNo2)
   0.0057438 prot_Q8TCG5 [extracellular] + pmet_C162OHc [cytosol] → CoA [cytosol] + 3-Hydroxy Trans7,10-Hexadecadienoyl Carnitine [cytosol]
   Genes: CPT1C

525. Production of 3-Hydroxy Hexadecadienoyl Carnitine (No3) (C162OHcNo3)
   0.0057438 prot_Q92523 [extracellular] + pmet_C162OHc [cytosol] → CoA [cytosol] + 3-Hydroxy Trans7,10-Hexadecadienoyl Carnitine [cytosol]
   Genes: CPT1B

526. Production of 3-Hydroxyhexadecenoylcarnitine (reversible) (No2) (C161OHc_REVNo2)
   0.0057438 prot_Q8TCG5 [extracellular] + pmet_C161OHc_REV [cytosol] → L-carnitine [cytosol] + 3-Hydroxyhexadecenoyl Coenzyme A [cytosol]
   Genes: CPT1C

527. Production of 3-Hydroxyhexadecenoylcarnitine (reversible) (No3) (C161OHc_REVNo3)
   0.0057438 prot_Q92523 [extracellular] + pmet_C161OHc_REV [cytosol] → L-carnitine [cytosol] + 3-Hydroxyhexadecenoyl Coenzyme A [cytosol]
   Genes: CPT1B

528. Production of 3-Hydroxyhexadecenoylcarnitine (No2) (C161OHcNo2)
   0.0057438 prot_Q8TCG5 [extracellular] + pmet_C161OHc [cytosol] → CoA [cytosol] + 3-Hydroxyhexadecenoylcarnitine [cytosol]
   Genes: CPT1C

529. Production of 3-Hydroxyhexadecenoylcarnitine (No3) (C161OHcNo3)
   0.0057438 prot_Q92523 [extracellular] + pmet_C161OHc [cytosol] → CoA [cytosol] + 3-Hydroxyhexadecenoylcarnitine [cytosol]
   Genes: CPT1B

530. Production of 3-Hydroxytetradecanoylcarnitine (reversible) (No2) (C14OHc_REVNo2)
   0.0057438 prot_Q8TCG5 [extracellular] + pmet_C14OHc_REV [cytosol] → L-carnitine [cytosol] + (S)-3-hydroxytetradecanoyl-CoA [cytosol]
   Genes: CPT1C

531. Production of 3-Hydroxytetradecanoylcarnitine (reversible) (No3) (C14OHc_REVNo3)
   0.0057438 prot_Q92523 [extracellular] + pmet_C14OHc_REV [cytosol] → L-carnitine [cytosol] + (S)-3-hydroxytetradecanoyl-CoA [cytosol]
   Genes: CPT1B

532. Production of 3-Hydroxytetradecanoylcarnitine (No2) (C14OHcNo2)
   0.0057438 prot_Q8TCG5 [extracellular] + pmet_C14OHc [cytosol] → CoA [cytosol] + 3-Hydroxy-Tetradecanoyl Carnitine [cytosol]
   Genes: CPT1C

533. Production of 3-Hydroxytetradecanoylcarnitine (No3) (C14OHcNo3)
   0.0057438 prot_Q92523 [extracellular] + pmet_C14OHc [cytosol] → CoA [cytosol] + 3-Hydroxy-Tetradecanoyl Carnitine [cytosol]
   Genes: CPT1B

534. Production of 3-Hydroxytetradeca Dienoyl Carnitine (reversible) (No2) (C142OHc_REVNo2)
   0.0057438 prot_Q8TCG5 [extracellular] + pmet_C142OHc_REV [cytosol] → L-carnitine [cytosol] + 3-Hydroxy Trans5,8Tetradecadienoyl Coenzyme A [cytosol]
   Genes: CPT1C

535. Production of 3-Hydroxytetradeca Dienoyl Carnitine (reversible) (No3) (C142OHc_REVNo3)
   0.0057438 prot_Q92523 [extracellular] + pmet_C142OHc_REV [cytosol] → L-carnitine [cytosol] + 3-Hydroxy Trans5,8Tetradecadienoyl Coenzyme A [cytosol]
   Genes: CPT1B

536. Production of 3-Hydroxytetradeca Dienoyl Carnitine (No2) (C142OHcNo2)
   0.0057438 prot_Q8TCG5 [extracellular] + pmet_C142OHc [cytosol] → CoA [cytosol] + 3-Hydroxy Trans5,8Tetradecadienoyl Carnitine [cytosol]
   Genes: CPT1C

537. Production of 3-Hydroxytetradeca Dienoyl Carnitine (No3) (C142OHcNo3)
   0.0057438 prot_Q92523 [extracellular] + pmet_C142OHc [cytosol] → CoA [cytosol] + 3-Hydroxy Trans5,8Tetradecadienoyl Carnitine [cytosol]
   Genes: CPT1B

538. Sink for Tetradecadienoyl Coenzyme A (sink_tetdec2coa[c])
   Tetradecadienoyl Coenzyme A [cytosol] → Tetradecadienoyl Coenzyme A [boundary] Closed in the default model.

539. Production of Tetradecadienoylcarnitine (reversible) (No2) (C142CPT1_REVNo2)
   0.0057438 prot_Q8TCG5 [extracellular] + pmet_C142CPT1_REV [cytosol] → L-carnitine [cytosol] + Tetradecadienoyl Coenzyme A [cytosol]
   Genes: CPT1C

540. Production of Tetradecadienoylcarnitine (reversible) (No3) (C142CPT1_REVNo3)
   0.0057438 prot_Q92523 [extracellular] + pmet_C142CPT1_REV [cytosol] → L-carnitine [cytosol] + Tetradecadienoyl Coenzyme A [cytosol]
   Genes: CPT1B

541. Production of Tetradecadienoylcarnitine (No2) (C142CPT1No2)
   0.0057438 prot_Q8TCG5 [extracellular] + pmet_C142CPT1 [cytosol] → CoA [cytosol] + Tetradecadienoyl Carnitine [cytosol]
   Genes: CPT1C

542. Production of Tetradecadienoylcarnitine (No3) (C142CPT1No3)
   0.0057438 prot_Q92523 [extracellular] + pmet_C142CPT1 [cytosol] → CoA [cytosol] + Tetradecadienoyl Carnitine [cytosol]
   Genes: CPT1B

543. Production of 3-Hydroxytetradecenoyl Carnitine (reversible) (No2) (C141OHc_REVNo2)
   0.0057438 prot_Q8TCG5 [extracellular] + pmet_C141OHc_REV [cytosol] → L-carnitine [cytosol] + 3-Hydroxy Tetradecenoyl-7 Coenzyme A [cytosol]
   Genes: CPT1C

544. Production of 3-Hydroxytetradecenoyl Carnitine (reversible) (No3) (C141OHc_REVNo3)
   0.0057438 prot_Q92523 [extracellular] + pmet_C141OHc_REV [cytosol] → L-carnitine [cytosol] + 3-Hydroxy Tetradecenoyl-7 Coenzyme A [cytosol]
   Genes: CPT1B

545. Production of 3-Hydroxytetradecenoyl Carnitine (No2) (C141OHcNo2)
   0.0057438 prot_Q8TCG5 [extracellular] + pmet_C141OHc [cytosol] → CoA [cytosol] + 3-Hydroxy Tetradecenoyl-7-Carnitine [cytosol]
   Genes: CPT1C

546. Production of 3-Hydroxytetradecenoyl Carnitine (No3) (C141OHcNo3)
   0.0057438 prot_Q92523 [extracellular] + pmet_C141OHc [cytosol] → CoA [cytosol] + 3-Hydroxy Tetradecenoyl-7-Carnitine [cytosol]
   Genes: CPT1B

547. Production of Myristoylcarnitine (reversible) (No2) (C140CPT1_REVNo2)
   0.0057438 prot_Q8TCG5 [extracellular] + pmet_C140CPT1_REV [cytosol] → L-carnitine [cytosol] + myristoyl-CoA [cytosol]
   Genes: CPT1C

548. Production of Myristoylcarnitine (reversible) (No3) (C140CPT1_REVNo3)
   0.0057438 prot_Q92523 [extracellular] + pmet_C140CPT1_REV [cytosol] → L-carnitine [cytosol] + myristoyl-CoA [cytosol]
   Genes: CPT1B

549. Production of Myristoylcarnitine (No2) (C140CPT1No2)
   0.0057438 prot_Q8TCG5 [extracellular] + pmet_C140CPT1 [cytosol] → CoA [cytosol] + tetradecenoylcarnitine(5) [cytosol]
   Genes: CPT1C

550. Production of Myristoylcarnitine (No3) (C140CPT1No3)
   0.0057438 prot_Q92523 [extracellular] + pmet_C140CPT1 [cytosol] → CoA [cytosol] + tetradecenoylcarnitine(5) [cytosol]
   Genes: CPT1B

551. Production of 3-Ohdodecanoylcarnitinec (reversible) (No2) (C12OHc_REVNo2)
   0.0057438 prot_Q8TCG5 [extracellular] + pmet_C12OHc_REV [cytosol] → L-carnitine [cytosol] + (S)-3-hydroxydodecanoyl-CoA [cytosol]
   Genes: CPT1C

552. Production of 3-Ohdodecanoylcarnitinec (reversible) (No3) (C12OHc_REVNo3)
   0.0057438 prot_Q92523 [extracellular] + pmet_C12OHc_REV [cytosol] → L-carnitine [cytosol] + (S)-3-hydroxydodecanoyl-CoA [cytosol]
   Genes: CPT1B

553. Production of 3-Ohdodecanoylcarnitinec (No2) (C12OHcNo2)
   0.0057438 prot_Q8TCG5 [extracellular] + pmet_C12OHc [cytosol] → CoA [cytosol] + 3-Hydroxydodecanoylcarnitine [cytosol]
   Genes: CPT1C

554. Production of 3-Ohdodecanoylcarnitinec (No3) (C12OHcNo3)
   0.0057438 prot_Q92523 [extracellular] + pmet_C12OHc [cytosol] → CoA [cytosol] + 3-Hydroxydodecanoylcarnitine [cytosol]
   Genes: CPT1B

555. Production of Dodecanoylcarnitine (reversible) (No2) (C120CPT1_REVNo2)
   0.0057438 prot_Q8TCG5 [extracellular] + pmet_C120CPT1_REV [cytosol] → lauroyl-CoA [cytosol] + L-carnitine [cytosol]
   Genes: CPT1C

556. Production of Dodecanoylcarnitine (reversible) (No3) (C120CPT1_REVNo3)
   0.0057438 prot_Q92523 [extracellular] + pmet_C120CPT1_REV [cytosol] → lauroyl-CoA [cytosol] + L-carnitine [cytosol]
   Genes: CPT1B

557. Production of Dodecanoylcarnitine (No2) (C120CPT1No2)
   0.0057438 prot_Q8TCG5 [extracellular] + pmet_C120CPT1 [cytosol] → CoA [cytosol] + Lauroyl Carnitine [cytosol]
   Genes: CPT1C

558. Production of Dodecanoylcarnitine (No3) (C120CPT1No3)
   0.0057438 prot_Q92523 [extracellular] + pmet_C120CPT1 [cytosol] → CoA [cytosol] + Lauroyl Carnitine [cytosol]
   Genes: CPT1B

559. Production of 3-Ohdecanoylcarnitinec (reversible) (No2) (C10OHc_REVNo2)
   0.0057438 prot_Q8TCG5 [extracellular] + pmet_C10OHc_REV [cytosol] → L-carnitine [cytosol] + (S)-hydroxydecanoyl-CoA [cytosol]
   Genes: CPT1C

560. Production of 3-Ohdecanoylcarnitinec (reversible) (No3) (C10OHc_REVNo3)
   0.0057438 prot_Q92523 [extracellular] + pmet_C10OHc_REV [cytosol] → L-carnitine [cytosol] + (S)-hydroxydecanoyl-CoA [cytosol]
   Genes: CPT1B

561. Production of 3-Ohdecanoylcarnitinec (No2) (C10OHcNo2)
   0.0057438 prot_Q8TCG5 [extracellular] + pmet_C10OHc [cytosol] → CoA [cytosol] + 3-Hydroxydecanoylcarnitine [cytosol]
   Genes: CPT1C

562. Production of 3-Ohdecanoylcarnitinec (No3) (C10OHcNo3)
   0.0057438 prot_Q92523 [extracellular] + pmet_C10OHc [cytosol] → CoA [cytosol] + 3-Hydroxydecanoylcarnitine [cytosol]
   Genes: CPT1B

563. Production of Sebacoylcarnitine (reversible) (No2) (C10DCc_REVNo2)
   0.0057438 prot_Q8TCG5 [extracellular] + pmet_C10DCc_REV [cytosol] → L-carnitine [cytosol] + Sebacoyl Coenzyme A [cytosol]
   Genes: CPT1C

564. Production of Sebacoylcarnitine (reversible) (No3) (C10DCc_REVNo3)
   0.0057438 prot_Q92523 [extracellular] + pmet_C10DCc_REV [cytosol] → L-carnitine [cytosol] + Sebacoyl Coenzyme A [cytosol]
   Genes: CPT1B

565. Production of Sebacoylcarnitine (No2) (C10DCcNo2)
   0.0057438 prot_Q8TCG5 [extracellular] + pmet_C10DCc [cytosol] → CoA [cytosol] + Sebacoyl Carnitine [cytosol]
   Genes: CPT1C

566. Production of Sebacoylcarnitine (No3) (C10DCcNo3)
   0.0057438 prot_Q92523 [extracellular] + pmet_C10DCc [cytosol] → CoA [cytosol] + Sebacoyl Carnitine [cytosol]
   Genes: CPT1B

567. Production of Decanoylcarnitine (reversible) (No2) (C100CPT1_REVNo2)
   0.0057438 prot_Q8TCG5 [extracellular] + pmet_C100CPT1_REV [cytosol] → decanoyl-CoA [cytosol] + L-carnitine [cytosol]
   Genes: CPT1C

568. Production of Decanoylcarnitine (reversible) (No3) (C100CPT1_REVNo3)
   0.0057438 prot_Q92523 [extracellular] + pmet_C100CPT1_REV [cytosol] → decanoyl-CoA [cytosol] + L-carnitine [cytosol]
   Genes: CPT1B

569. Production of Decanoylcarnitine (No2) (C100CPT1No2)
   0.0057438 prot_Q8TCG5 [extracellular] + pmet_C100CPT1 [cytosol] → CoA [cytosol] + Decanoyl Carnitine [cytosol]
   Genes: CPT1C

570. Production of Decanoylcarnitine (No3) (C100CPT1No3)
   0.0057438 prot_Q92523 [extracellular] + pmet_C100CPT1 [cytosol] → CoA [cytosol] + Decanoyl Carnitine [cytosol]
   Genes: CPT1B

571. Carnitine Fatty-Acyl Transferase (reversible) (No2) (RTOTALCRNCPT1_REVNo2)
   0.0057438 prot_Q8TCG5 [extracellular] + pmet_RTOTALCRNCPT1_REV [cytosol] → L-carnitine [cytosol] + R Total Coenzyme A [cytosol]
   Genes: CPT1C

572. Carnitine Fatty-Acyl Transferase (reversible) (No3) (RTOTALCRNCPT1_REVNo3)
   0.0057438 prot_Q92523 [extracellular] + pmet_RTOTALCRNCPT1_REV [cytosol] → L-carnitine [cytosol] + R Total Coenzyme A [cytosol]
   Genes: CPT1B

573. Carnitine Fatty-Acyl Transferase (No2) (RTOTALCRNCPT1No2)
   0.0057438 prot_Q8TCG5 [extracellular] + pmet_RTOTALCRNCPT1 [cytosol] → CoA [cytosol] + R Total Carnitine [cytosol]
   Genes: CPT1C

574. Carnitine Fatty-Acyl Transferase (No3) (RTOTALCRNCPT1No3)
   0.0057438 prot_Q92523 [extracellular] + pmet_RTOTALCRNCPT1 [cytosol] → CoA [cytosol] + R Total Carnitine [cytosol]
   Genes: CPT1B

575. Carnitine Fatty-Acyl Transferase (reversible) (No2) (RTOTAL3CRNCPT1_REVNo2)
   0.0057438 prot_Q8TCG5 [extracellular] + pmet_RTOTAL3CRNCPT1_REV [cytosol] → L-carnitine [cytosol] + R Total 3 Coenzyme A [cytosol]
   Genes: CPT1C

576. Carnitine Fatty-Acyl Transferase (reversible) (No3) (RTOTAL3CRNCPT1_REVNo3)
   0.0057438 prot_Q92523 [extracellular] + pmet_RTOTAL3CRNCPT1_REV [cytosol] → L-carnitine [cytosol] + R Total 3 Coenzyme A [cytosol]
   Genes: CPT1B

577. Carnitine Fatty-Acyl Transferase (No2) (RTOTAL3CRNCPT1No2)
   0.0057438 prot_Q8TCG5 [extracellular] + pmet_RTOTAL3CRNCPT1 [cytosol] → CoA [cytosol] + R Total 3 Carnitine [cytosol]
   Genes: CPT1C

578. Carnitine Fatty-Acyl Transferase (No3) (RTOTAL3CRNCPT1No3)
   0.0057438 prot_Q92523 [extracellular] + pmet_RTOTAL3CRNCPT1 [cytosol] → CoA [cytosol] + R Total 3 Carnitine [cytosol]
   Genes: CPT1B

579. Carnitine Fatty-Acyl Transferase (reversible) (No2) (RTOTAL2CRNCPT1_REVNo2)
   0.0057438 prot_Q8TCG5 [extracellular] + pmet_RTOTAL2CRNCPT1_REV [cytosol] → L-carnitine [cytosol] + R Total 2 Coenzyme A [cytosol]
   Genes: CPT1C

580. Carnitine Fatty-Acyl Transferase (reversible) (No3) (RTOTAL2CRNCPT1_REVNo3)
   0.0057438 prot_Q92523 [extracellular] + pmet_RTOTAL2CRNCPT1_REV [cytosol] → L-carnitine [cytosol] + R Total 2 Coenzyme A [cytosol]
   Genes: CPT1B

581. Carnitine Fatty-Acyl Transferase (No2) (RTOTAL2CRNCPT1No2)
   0.0057438 prot_Q8TCG5 [extracellular] + pmet_RTOTAL2CRNCPT1 [cytosol] → CoA [cytosol] + R Total 2 Carnitine [cytosol]
   Genes: CPT1C

582. Carnitine Fatty-Acyl Transferase (No3) (RTOTAL2CRNCPT1No3)
   0.0057438 prot_Q92523 [extracellular] + pmet_RTOTAL2CRNCPT1 [cytosol] → CoA [cytosol] + R Total 2 Carnitine [cytosol]
   Genes: CPT1B

583. Carnitine O-Palmitoyltransferase (reversible) (No2) (LNLNCACPT1_REVNo2)
   0.0057438 prot_Q8TCG5 [extracellular] + pmet_LNLNCACPT1_REV [cytosol] → L-carnitine [cytosol] + linolenoyl-CoA [cytosol]
   Genes: CPT1C

584. Carnitine O-Palmitoyltransferase (reversible) (No3) (LNLNCACPT1_REVNo3)
   0.0057438 prot_Q92523 [extracellular] + pmet_LNLNCACPT1_REV [cytosol] → L-carnitine [cytosol] + linolenoyl-CoA [cytosol]
   Genes: CPT1B

585. Carnitine O-Palmitoyltransferase (No2) (LNLNCACPT1No2)
   0.0057438 prot_Q8TCG5 [extracellular] + pmet_LNLNCACPT1 [cytosol] → CoA [cytosol] + Alpha-Linolenyl Carnitine [cytosol]
   Genes: CPT1C

586. Carnitine O-Palmitoyltransferase (No3) (LNLNCACPT1No3)
   0.0057438 prot_Q92523 [extracellular] + pmet_LNLNCACPT1 [cytosol] → CoA [cytosol] + Alpha-Linolenyl Carnitine [cytosol]
   Genes: CPT1B

587. Carnitine O-Palmitoyltransferase (reversible) (No2) (ELAIDCPT1_REVNo2)
   0.0057438 prot_Q8TCG5 [extracellular] + pmet_ELAIDCPT1_REV [cytosol] → (2E)-octadecenoyl-CoA [cytosol] + L-carnitine [cytosol]
   Genes: CPT1C

588. Carnitine O-Palmitoyltransferase (reversible) (No3) (ELAIDCPT1_REVNo3)
   0.0057438 prot_Q92523 [extracellular] + pmet_ELAIDCPT1_REV [cytosol] → (2E)-octadecenoyl-CoA [cytosol] + L-carnitine [cytosol]
   Genes: CPT1B

589. Carnitine O-Palmitoyltransferase (No2) (ELAIDCPT1No2)
   0.0057438 prot_Q8TCG5 [extracellular] + pmet_ELAIDCPT1 [cytosol] → (9E)-octadecenoylcarnitine [cytosol] + CoA [cytosol]
   Genes: CPT1C

590. Carnitine O-Palmitoyltransferase (No3) (ELAIDCPT1No3)
   0.0057438 prot_Q92523 [extracellular] + pmet_ELAIDCPT1 [cytosol] → (9E)-octadecenoylcarnitine [cytosol] + CoA [cytosol]
   Genes: CPT1B

591. Transport of Octadecenoyl Coenzyme A into Mitochondrial Matrix (reversible) (No2) (C181CPT1_REVNo2)
   0.0057438 prot_Q8TCG5 [extracellular] + pmet_C181CPT1_REV [cytosol] → L-carnitine [cytosol] + oleoyl-CoA [cytosol]
   Genes: CPT1C

592. Transport of Octadecenoyl Coenzyme A into Mitochondrial Matrix (reversible) (No3) (C181CPT1_REVNo3)
   0.0057438 prot_Q92523 [extracellular] + pmet_C181CPT1_REV [cytosol] → L-carnitine [cytosol] + oleoyl-CoA [cytosol]
   Genes: CPT1B

593. Transport of Octadecenoyl Coenzyme A into Mitochondrial Matrix (No2) (C181CPT1No2)
   0.0057438 prot_Q8TCG5 [extracellular] + pmet_C181CPT1 [cytosol] → CoA [cytosol] + octadecenoylcarnitine(5) [cytosol]
   Genes: CPT1C

594. Transport of Octadecenoyl Coenzyme A into Mitochondrial Matrix (No3) (C181CPT1No3)
   0.0057438 prot_Q92523 [extracellular] + pmet_C181CPT1 [cytosol] → CoA [cytosol] + octadecenoylcarnitine(5) [cytosol]
   Genes: CPT1B

595. Carnitine O-Palmitoyltransferase (reversible) (No2) (C161CPT12_REVNo2)
   0.0057438 prot_Q8TCG5 [extracellular] + pmet_C161CPT12_REV [cytosol] → L-carnitine [cytosol] + (2E)-hexadecenoyl-CoA [cytosol]
   Genes: CPT1C

596. Carnitine O-Palmitoyltransferase (reversible) (No3) (C161CPT12_REVNo3)
   0.0057438 prot_Q92523 [extracellular] + pmet_C161CPT12_REV [cytosol] → L-carnitine [cytosol] + (2E)-hexadecenoyl-CoA [cytosol]
   Genes: CPT1B

597. Carnitine O-Palmitoyltransferase (No2) (C161CPT12No2)
   0.0057438 prot_Q8TCG5 [extracellular] + pmet_C161CPT12 [cytosol] → CoA [cytosol] + hexadecenoylcarnitine(9) [cytosol]
   Genes: CPT1C

598. Carnitine O-Palmitoyltransferase (No3) (C161CPT12No3)
   0.0057438 prot_Q92523 [extracellular] + pmet_C161CPT12 [cytosol] → CoA [cytosol] + hexadecenoylcarnitine(9) [cytosol]
   Genes: CPT1B

599. Production of Isovalerylcarnitine (reversible) (No2) (C50CPT1_REVNo2)
   0.0057438 prot_Q8TCG5 [extracellular] + pmet_C50CPT1_REV [cytosol] → L-carnitine [cytosol] + isovaleryl-CoA [cytosol]
   Genes: CPT1C

600. Production of Isovalerylcarnitine (reversible) (No3) (C50CPT1_REVNo3)
   0.0057438 prot_Q92523 [extracellular] + pmet_C50CPT1_REV [cytosol] → L-carnitine [cytosol] + isovaleryl-CoA [cytosol]
   Genes: CPT1B

601. Production of Isovalerylcarnitine (No2) (C50CPT1No2)
   0.0057438 prot_Q8TCG5 [extracellular] + pmet_C50CPT1 [cytosol] → CoA [cytosol] + Isovaleryl Carnitine [cytosol]
   Genes: CPT1C

602. Production of Isovalerylcarnitine (No3) (C50CPT1No3)
   0.0057438 prot_Q92523 [extracellular] + pmet_C50CPT1 [cytosol] → CoA [cytosol] + Isovaleryl Carnitine [cytosol]
   Genes: CPT1B

603. Aldehyde Dehydrogenase (Pristanal, NAD) (No1) (ALDD21No1)
   H2O [cytosol] + NAD+ [cytosol] + 2(S)-pristanal [cytosol] + 7.9365e-05 prot_P51648 [extracellular] → 2 H+ [cytosol] + NADH [cytosol] + pristanic acid [cytosol]
   Genes: ALDH3A2

604. Fatty-Acid- Coenzyme A Ligase (No1) (FACOAL191No1)
   ATP [cytosol] + CoA [cytosol] + pristanic acid [cytosol] + 0.0095785 prot_O14975 [extracellular] → AMP [cytosol] + PPi [cytosol] + Pristanoyl Coenzyme A [cytosol]
   Genes: SLC27A2

605. Beta Oxidation of Long Chain Fatty Acid (Odd Chain) (No1) (FAOXC170mNo1)
   7 CoA [mitochondria] + 7 FAD [mitochondria] + 7 H2O [mitochondria] + heptadecanoyl-CoA [mitochondria] + 7 NAD+ [mitochondria] + 1.4468e-05 prot_P11310 [extracellular] → 7 acetyl-CoA [mitochondria] + 7 FADH2 [mitochondria] + 7 H+ [mitochondria] + 7 NADH [mitochondria] + propanoyl-CoA [mitochondria]
   Genes: ACADM

606. Beta Oxidation of Fatty Acid (arm) (arm_FAOXC182806m)
   5 CoA + 3 FAD + 5 H2O + linoleoyl-CoA + 5 NAD+ → pmet_FAOXC182806m  (mitochondria)
   Genes: ACADM or ACADS

607. Beta Oxidation of Fatty Acid (No1) (FAOXC182806mNo1)
   1.4468e-05 prot_P11310 [extracellular] + pmet_FAOXC182806m [mitochondria] → 5 acetyl-CoA [mitochondria] + 3 FADH2 [mitochondria] + 5 H+ [mitochondria] + 5 NADH [mitochondria] + octanoyl-CoA [mitochondria]
   Genes: ACADM

608. Beta Oxidation of Fatty Acid (No2) (FAOXC182806mNo2)
   6.825e-06 prot_P16219 [extracellular] + pmet_FAOXC182806m [mitochondria] → 5 acetyl-CoA [mitochondria] + 3 FADH2 [mitochondria] + 5 H+ [mitochondria] + 5 NADH [mitochondria] + octanoyl-CoA [mitochondria]
   Genes: ACADS

609. Beta Oxidation of Fatty Acid (arm) (arm_FAOXC18280m)
   (6Z,9Z)-octadecadienoyl-CoA + 5 CoA + 3 FAD + 5 H2O + 5 NAD+ → pmet_FAOXC18280m  (mitochondria)
   Genes: ACADM or ACADS

610. Beta Oxidation of Fatty Acid (No1) (FAOXC18280mNo1)
   1.4468e-05 prot_P11310 [extracellular] + pmet_FAOXC18280m [mitochondria] → 5 acetyl-CoA [mitochondria] + 3 FADH2 [mitochondria] + 5 H+ [mitochondria] + 5 NADH [mitochondria] + octanoyl-CoA [mitochondria]
   Genes: ACADM

611. Beta Oxidation of Fatty Acid (No2) (FAOXC18280mNo2)
   6.825e-06 prot_P16219 [extracellular] + pmet_FAOXC18280m [mitochondria] → 5 acetyl-CoA [mitochondria] + 3 FADH2 [mitochondria] + 5 H+ [mitochondria] + 5 NADH [mitochondria] + octanoyl-CoA [mitochondria]
   Genes: ACADS

612. Beta Oxidation of Long Chain Fatty Acid (arm) (arm_FAOXC200180m)
   CoA + eicosanoyl-CoA + FAD + H2O + NAD+ → pmet_FAOXC200180m  (mitochondria)
   Genes: ACADM or ACADS

613. Beta Oxidation of Long Chain Fatty Acid (No1) (FAOXC200180mNo1)
   1.4468e-05 prot_P11310 [extracellular] + pmet_FAOXC200180m [mitochondria] → acetyl-CoA [mitochondria] + FADH2 [mitochondria] + H+ [mitochondria] + NADH [mitochondria] + stearoyl-CoA [mitochondria]
   Genes: ACADM

614. Beta Oxidation of Long Chain Fatty Acid (arm) (arm_FAOXC180)
   CoA + FAD + H2O + NAD+ + stearoyl-CoA → pmet_FAOXC180  (mitochondria)
   Genes: ACADM or ACADS

615. Beta Oxidation of Long Chain Fatty Acid (No1) (FAOXC180No1)
   1.4468e-05 prot_P11310 [extracellular] + pmet_FAOXC180 [mitochondria] → acetyl-CoA [mitochondria] + FADH2 [mitochondria] + H+ [mitochondria] + NADH [mitochondria] + palmitoyl-CoA [mitochondria]
   Genes: ACADM

616. Beta Oxidation of Long Chain Fatty Acid (No2) (FAOXC180No2)
   6.825e-06 prot_P16219 [extracellular] + pmet_FAOXC180 [mitochondria] → acetyl-CoA [mitochondria] + FADH2 [mitochondria] + H+ [mitochondria] + NADH [mitochondria] + palmitoyl-CoA [mitochondria]
   Genes: ACADS

617. Fatty Acid Beta Oxidation (C18->C18Oh), Mitochondrial (No1) (FAOXC18C18OHmNo1)
   FAD [mitochondria] + H2O [mitochondria] + stearoyl-CoA [mitochondria] + 2.3837e-06 prot_P49748 [extracellular] + 2.3837e-06 prot_P40939 [extracellular] → FADH2 [mitochondria] + (S)-3-Hydroxyoctadecanoyl Coenzyme A [mitochondria]
   Genes: ACADVL and HADHA

618. Beta Oxidation of Long Chain Fatty Acid (No2) (FAOXC200180mNo2)
   6.825e-06 prot_P16219 [extracellular] + pmet_FAOXC200180m [mitochondria] → acetyl-CoA [mitochondria] + FADH2 [mitochondria] + H+ [mitochondria] + NADH [mitochondria] + stearoyl-CoA [mitochondria]
   Genes: ACADS

619. Beta Oxidation of Fatty Acid (arm) (arm_FAOXC2031836m)
   CoA + dihomo-gamma-linolenoyl-CoA + FAD + H2O + NAD+ → pmet_FAOXC2031836m  (mitochondria)
   Genes: ACADM or ACADS

620. Beta Oxidation of Fatty Acid (No1) (FAOXC2031836mNo1)
   1.4468e-05 prot_P11310 [extracellular] + pmet_FAOXC2031836m [mitochondria] → acetyl-CoA [mitochondria] + FADH2 [mitochondria] + gamma-linolenoyl-CoA [mitochondria] + H+ [mitochondria] + NADH [mitochondria]
   Genes: ACADM

621. Beta Oxidation of Fatty Acid (arm) (arm_FAOXC183806m)
   5 CoA + gamma-linolenoyl-CoA + 5 H2O + 5 NAD+ + 2 O2 → pmet_FAOXC183806m  (mitochondria)
   Genes: ACADM or ACADS

622. Beta Oxidation of Fatty Acid (No1) (FAOXC183806mNo1)
   1.4468e-05 prot_P11310 [extracellular] + pmet_FAOXC183806m [mitochondria] → 5 acetyl-CoA [mitochondria] + 5 H+ [mitochondria] + 2 H2O2 [mitochondria] + 5 NADH [mitochondria] + octanoyl-CoA [mitochondria]
   Genes: ACADM

623. Beta Oxidation of Fatty Acid (No2) (FAOXC183806mNo2)
   6.825e-06 prot_P16219 [extracellular] + pmet_FAOXC183806m [mitochondria] → 5 acetyl-CoA [mitochondria] + 5 H+ [mitochondria] + 2 H2O2 [mitochondria] + 5 NADH [mitochondria] + octanoyl-CoA [mitochondria]
   Genes: ACADS

624. Fatty Acid Beta Oxidation (C18:3->C16:3), Mitochondrial (No1) (FAOXC183C163GmNo1)
   CoA [mitochondria] + FAD [mitochondria] + gamma-linolenoyl-CoA [mitochondria] + H2O [mitochondria] + NAD+ [mitochondria] + 6.825e-06 prot_P49748 [extracellular] + 6.825e-06 prot_P40939 [extracellular] + 6.825e-06 prot_P55084 [extracellular] → acetyl-CoA [mitochondria] + FADH2 [mitochondria] + H+ [mitochondria] + NADH [mitochondria] + 4,7,10-Hexadecatrienoyl Coenzyme A [mitochondria]
   Genes: ACADVL and HADHA and HADHB

625. Fatty Acid Beta Oxidation (C16:3->C16:4), Mitochondrial (No1) (FAOXC163C164GmNo1)
   FAD [mitochondria] + 4,7,10-Hexadecatrienoyl Coenzyme A [mitochondria] + 6.825e-06 prot_P49748 [extracellular] → FADH2 [mitochondria] + 2,4,7,10-Hexadecatetraenoyl Coenzyme A [mitochondria]
   Genes: ACADVL

626. Fatty Acid Beta Oxidation (C16:4->C16:3), Mitochondrial (No1) (FAOXC164GC163mNo1)
   H+ [mitochondria] + NADPH [mitochondria] + 2,4,7,10-Hexadecatetraenoyl Coenzyme A [mitochondria] + 2.924e-05 prot_Q16698 [extracellular] → NADP+ [mitochondria] + 3,7,10-Hexadecatrienoyl Coenzyme A [mitochondria]
   Genes: DECR1

627. Isomerization (C16:3), Mitochondrial (No1) (FAOXC163GmNo1)
   3,7,10-Hexadecatrienoyl Coenzyme A [mitochondria] + 1.0175e-05 prot_P42126 [extracellular] → 2,7,10-Hexadecatrienoyl Coenzyme A [mitochondria]
   Genes: ECI1

628. Fatty Acid Beta Oxidation (C16:3->C14:2), Mitochondrial (No1) (FAOXC163GC142mNo1)
   CoA [mitochondria] + H2O [mitochondria] + NAD+ [mitochondria] + 2,7,10-Hexadecatrienoyl Coenzyme A [mitochondria] + 1.8769e-05 prot_P40939 [extracellular] + 1.8769e-05 prot_P55084 [extracellular] → acetyl-CoA [mitochondria] + H+ [mitochondria] + NADH [mitochondria] + 5,8-Tetradecadienoyl Coenzyme A [mitochondria]
   Genes: HADHA and HADHB

629. Fatty Acid Beta Oxidation (C14:2->C12:2), Mitochondrial (No1) (FAOXC142C122mNo1)
   CoA [mitochondria] + FAD [mitochondria] + H2O [mitochondria] + NAD+ [mitochondria] + 5,8-Tetradecadienoyl Coenzyme A [mitochondria] + 6.825e-06 prot_P49748 [extracellular] + 6.825e-06 prot_P40939 [extracellular] + 6.825e-06 prot_P55084 [extracellular] → acetyl-CoA [mitochondria] + FADH2 [mitochondria] + H+ [mitochondria] + NADH [mitochondria] + 3,6-Dodecadienoyl Coenzyme A [mitochondria]
   Genes: ACADVL and HADHA and HADHB

630. Isomerization (C12:2), Mitochondrial (No1) (FAOXC122mNo1)
   3,6-Dodecadienoyl Coenzyme A [mitochondria] + 1.0175e-05 prot_P42126 [extracellular] → 2,6-Dodecadienoyl Coenzyme A [mitochondria]
   Genes: ECI1

631. Fatty Acid Beta Oxidation (C12:2->C10:1), Mitochondrial (No1) (FAOXC122C101mNo1)
   CoA [mitochondria] + H2O [mitochondria] + NAD+ [mitochondria] + 2,6-Dodecadienoyl Coenzyme A [mitochondria] + 1.5288e-07 prot_P30084 [extracellular] + 1.5288e-07 prot_Q16836 [extracellular] + 1.5288e-07 prot_P42765 [extracellular] → 4-cis-decenoyl-CoA [mitochondria] + acetyl-CoA [mitochondria] + H+ [mitochondria] + NADH [mitochondria]
   Genes: ECHS1 and HADH and ACAA2

632. Acyl Coenzyme A Oxidase (No1) (RE3626MNo1)
   4-cis-decenoyl-CoA [mitochondria] + O2 [mitochondria] + 12.8601 prot_Q15067 [extracellular] → 2-trans-4-cis-decadienoyl-CoA [mitochondria] + H2O2 [mitochondria]
   Genes: ACOX1

633. Reduction (C10:2->C10:1), Mitochondrial (No1) (FAOXC102C101mNo1)
   2-trans-4-cis-decadienoyl-CoA [mitochondria] + H+ [mitochondria] + NADPH [mitochondria] + 2.924e-05 prot_Q16698 [extracellular] → NADP+ [mitochondria] + trans-3-decenoyl-CoA [mitochondria]
   Genes: DECR1